Alternate Carbon Metabolism in Pseudomonas putida KT2440
Subsystem of SI3_iJN1411final_flux_w_rhamnolipid_biosynthesis (liaochen1988/Source_code_for_Pseudomonas_Metabolomics_Paper), a genome-scale metabolic model of Pseudomonas putida KT2440. It holds 55 reactions and 77 genes.
The model file names no subsystems; reactions are grouped by the subsystem or pathway that their identifiers have in BiGG, VMH, KEGG or MetaCyc, so a group may be only a fragment of its pathway.

reaction | equation | compartment | EC | gene rule | PMID
arabinose 5 phosphate isomerase | D Ribulose 5 phosphate ⇌ D Arabinose 5 phosphate | cytosol | 5.3.1.13 | PP_0957 or PP_1806 | -
adenosine hydrolase | Adenosine + H2O → Adenine + D Ribose | cytosol | 3.2.2.8 | PP_2460 | -
ribokinase | ATP + D Ribose → ADP + H + alpha D Ribose 5 phosphate | cytosol | 2.7.1.15 | PP_2458 | -
phosphopentomutase | alpha D Ribose 1 phosphate ⇌ alpha D Ribose 5 phosphate | cytosol | 5.4.2.7 | PP_1777 or PP_5288 | -
alcohol dehydrogenase glycerol | D Glyceraldehyde + H + Nicotinamide adenine dinucleotide reduced ⇌ Glycerol + NAD+ | cytosol | 1.1.1.1 | PP_0545 or PP_2694 or PP_1616 | -
glycerol kinase | ATP + Glycerol → ADP + Glycerol 3 phosphate + H | cytosol | 2.7.1.30 | PP_1075 | -
glycerol 3 phosphate dehydrogenase NADP | Glycerol 3 phosphate + NADP+ ⇌ Dihydroxyacetone phosphate + H + Nicotinamide adenine dinucleotide phosphate reduced | cytosol | 1.1.1.94 | PP_4169 | -
aldehyde dehydrogenase propanal NADP | H2O + NADP+ + Propanal → 2 H + Nicotinamide adenine dinucleotide phosphate reduced + Propionate n C30 | cytosol | - | - | -
aldehyde dehydrogenase butanal NAD | Butanal + H2O + NAD+ → Butyrate n C40 + 2 H + Nicotinamide adenine dinucleotide reduced | cytosol | - | - | -
allantoate amidohydrolase | Allantoate + 2 H2O + 2 H → CO2 + 2 Ammonium + Ureidoglycolate | cytosol | 3.5.3.9 | PP_3530 or PP_0614 or PP_4034 | -
altronate hydrolase | D Altronate → 2 Dehydro 3 deoxy D gluconate + H2O | cytosol | 4.2.1.7 | PP_2834 | -
2 dehydro 3 deoxygluconokinase | 2 Dehydro 3 deoxy D gluconate + ATP → 2 Dehydro 3 deoxy D gluconate 6 phosphate + ADP + H | cytosol | 2.7.1.45 | PP_3378 | -
Cytidine hydrolase | Cytidine + H2O → Cytosine + D Ribose | cytosol | 3.2.2.8 | PP_2460 | -
fructose 1 phosphate kinase | ATP + D Fructose 1 phosphate → ADP + D Fructose 1 6 bisphosphate + H | cytosol | 2.7.1.56 | PP_0794 | -
glycerol 2 phosphate phosphatase | Glycerol 2 phosphate + H2O → Glycerol + Phosphate | cytosol | 3.1.3.19 | PP_0838 | -
galactarate dehydratase | D Galactarate → 5 Dehydro 4 deoxy D glucarate + H2O | cytosol | 4.2.1.42 | PP_3601 | -
gamma glutamyl gamma aminobutyric acid hydrolase | gamma glutamyl gamma aminobutyric acid + H2O → 4 Aminobutanoate + L Glutamate | cytosol | 3.5.1.94 | PP_3598 or PP_5298 or PP_2179 or PP_1842 | -
gamma glutamyl putrescine synthase | ATP + L Glutamate + Putrescine → ADP + gamma glutamyl putrescine + H + Phosphate | cytosol | 6.3.1.11 | PP_3148 or PP_4399 or PP_4547 or PP_5183 or PP_5184 or PP_5299 or PP_2178 | -
gamma glutamyl putrescine oxidase | gamma glutamyl putrescine + H2O + O2 → gamma glutamyl gamma butyraldehyde + Hydrogen peroxide + Ammonium | cytosol | - | PP_2448 or PP_3146 or PP_4548 or PP_4020 or PP_5273 | -
glucarate dehydratase | D Glucarate → 5 Dehydro 4 deoxy D glucarate + H2O | cytosol | 4.2.1.40 | PP_4757 | -
gluconokinase | ATP + D Gluconate → 6 Phospho D gluconate + ADP + H | cytosol | 2.7.1.12 | PP_3416 | -
hydroxypyruvate isomerase | Hydroxypyruvate ⇌ 2 Hydroxy 3 oxopropanoate | cytosol | 5.3.1.22 | PP_4298 | -
tartronate semialdehyde reductase | 2 Hydroxy 3 oxopropanoate + H + Nicotinamide adenine dinucleotide reduced ⇌ R Glycerate + NAD+ | cytosol | 1.1.1.60 | PP_4299 | -
Hydroxypyruvate reductase NADPH | H + Hydroxypyruvate + Nicotinamide adenine dinucleotide phosphate reduced → R Glycerate + NADP+ | cytosol | 1.1.1, 1.1.1.79, 1.1.1.81 | PP_4300 | -
lactaldehyde dehydrogenase | H2O + L Lactaldehyde + NAD+ → 2 H + L Lactate + Nicotinamide adenine dinucleotide reduced | cytosol | 1.2.1.21 | PP_0545 or PP_2694 | -
3 Methylbutanoyl CoA acceptor 2 3 oxidoreductase | FAD + Isovaleryl CoA → 3 Methylbut 2 enoyl CoA + FADH2 | cytosol | 1.3.99.10 | PP_4064 | -
2 methylcitrate synthase | H2O + Oxaloacetate + Propanoyl CoA → 2 Methylcitrate + CoA + H | cytosol | 4.1.3.31 | PP_2335 | -
2 methylcitrate dehydratase | 2 Methylcitrate → cis 2 Methylaconitate + H2O | cytosol | 4.2.1.79 | PP_2338 | -
2 methylisocitrate dehydratase | cis 2 Methylaconitate + H2O ⇌ methylisocitrate | cytosol | 4.2.1.99 | PP_2336 | -
methylisocitrate lyase | methylisocitrate ⇌ Pyruvate + Succinate | cytosol | 4.1.3.30 | PP_2334 | -
Propanoyl CoA succinate CoA transferase | Propanoyl CoA + Succinate → Propionate n C30 + Succinyl CoA | cytosol | 2.8.3.1 | PP_0154 | -
maltooligosyltrehalose synthase maltotetraose | Maltotetraose → maltosyltrehalose | cytosol | - | PP_4053 | -
maltooligosyltrehalose trehalohydrolase maltosyltrehalose | H2O + maltosyltrehalose → Maltose + Trehalose | cytosol | - | PP_4051 | -
maltose trehalose isomerase | Trehalose ⇌ Maltose | cytosol | 5.4.99.6 | PP_4059 or PP_2918 | -
2 oxopent 4 enoate hydratase | H2O + 2 Oxopent 4 enoate → 4 Hydroxy 2 oxopentanoate | cytosol | 4.2.1.80 | pWW0_094 | -
4 hydroxy 2 oxopentanoate aldolase | 4 Hydroxy 2 oxopentanoate → Acetaldehyde + Pyruvate | cytosol | 4.1.2, 4.1.2.n4, 4.1.3.39 | pWW0_092 | -
aldehyde dehydrogenase acetaldehyde NAD | Acetaldehyde + H2O + NAD+ → Acetate + 2 H + Nicotinamide adenine dinucleotide reduced | cytosol | 1.2.1.3 | PP_2589 or PP_0545 or PP_2694 | -
phenylacetate CoA ligase | ATP + CoA + Phenylacetic acid → AMP + Phenylacetyl CoA + Diphosphate | cytosol | 6.2.1.30 | PP_3279 | -
ring 1 2 phenylacetyl CoA epoxidase NADPH | H + Nicotinamide adenine dinucleotide phosphate reduced + O2 + Phenylacetyl CoA → H2O + NADP+ + Ring 1 2 epoxyphenylacetyl CoA | cytosol | - | PP_3274 and PP_3275 and PP_3276 and PP_3277 and PP_3278 | -
ring 1 2 epoxyphenylacetyl CoA isomerase oxepin CoA forming | Ring 1 2 epoxyphenylacetyl CoA ⇌ 2 oxepin 2 3H ylideneacetyl CoA | cytosol | - | PP_3283 | -
oxepin CoA hydrolase 3 oxo 5 6 dehydrosuberyl CoA semialdehyde dehydrogenase NADP | 2 oxepin 2 3H ylideneacetyl CoA + 2 H2O + NADP+ → 3 oxo 5 6 dehydrosuberyl CoA + 2 H + Nicotinamide adenine dinucleotide phosphate reduced | cytosol | - | PP_3270 | -
3 oxo 5 6 dehydrosuberyl CoA thiolase | 3 oxo 5 6 dehydrosuberyl CoA + CoA → 2 3 dehydroadipyl CoA + Acetyl CoA | cytosol | 2.3.1.223 | PP_3283 and PP_3280 | -
2 3 dehydroadipyl CoA hydratase | 2 3 dehydroadipyl CoA + H2O ⇌ 3S 3 Hydroxyadipyl CoA | cytosol | 4.2.1.17 | PP_3284 | -
3 hydroxyadipyl CoA dehydrogenase NAD | 3S 3 Hydroxyadipyl CoA + NAD+ ⇌ H + Nicotinamide adenine dinucleotide reduced + 3 Oxoadipyl CoA | cytosol | 1.1.1.157, 1.1.1.35 | PP_3282 | -
Phosphoglycolate phosphatase | 2 Phosphoglycolate + H2O → Glycolate + Phosphate | cytosol | 3.1.3.18 | PP_0416 or PP_1764 | -
phosphoglucomutase | D Glucose 1 phosphate ⇌ D Glucose 6 phosphate | cytosol | 5.4.2.2 | PP_1777 or PP_5288 or PP_3578 | -
phosphomannomutase | D Mannose 1 phosphate ⇌ D Mannose 6 phosphate | cytosol | 5.4.2.8 | PP_1777 or PP_5288 | -
mannose 6 phosphate isomerase | D Mannose 6 phosphate ⇌ D Fructose 6 phosphate | cytosol | 5.3.1.8 | PP_1277 or PP_1776 | -
Phosphate acetyltransferase | Phosphate + Propanoyl CoA → CoA + Propanoyl phosphate | cytosol | 2.3.1.222, 2.3.1.8 | PP_0774 | -
ribose 1 phosphokinase | ATP + alpha D Ribose 1 phosphate → ADP + H + D Ribose 1 5 bisphosphate | cytosol | - | - | -
ribose 1 5 bisphosphokinase | ATP + D Ribose 1 5 bisphosphate → ADP + 5 Phospho alpha D ribose 1 diphosphate | cytosol | 2.7.4.23 | PP_4469 | -
Taurine dioxygenase | 2 Oxoglutarate + O2 + Taurine → Aminoacetaldehyde + CO2 + H + Sulfite + Succinate | cytosol | 1.14.11.17 | PP_0230 or PP_0169 | -
UDPglucose 4 epimerase | UDPglucose ⇌ UDPgalactose | cytosol | 5.1.3.2 | PP_3129 or PP_0551 | -
Uridine hydrolase | H2O + Uridine → D Ribose + Uracil | cytosol | 3.2.2.8 | PP_2460 | -
acyl CoA dehydrogenase pentanoyl CoA | FAD + Pentanoyl CoA ⇌ FADH2 + Pent 2 enoyl CoA | cytosol | 1.3.99.2 | PP_1893 or PP_2216 | -